Glycerophospholipid metabolism in Homo sapiens
Subsystem of blankName (saracardoso/Metabolic_Models), a genome-scale metabolic model of Homo sapiens. It holds 94 reactions and 109 genes.

1. MAR00448, EC 2.7.1.30
   ATP + glycerol => ADP + H+ + sn-glycerol-3-phosphate  (mitochondria)
   Genes: GK5 or GK2 or GK or GK3
   Evidence: PMID 6316940

2. MAR00579, EC 2.3.1.15
   sn-glycerol-3-phosphate + acyl-CoA pool => CoA + 1-acylglycerol-3P pool  (mitochondria)
   Genes: GPAM or GPAT3 or GPAT4 or GPAT2
   Evidence: PMID 12573444, 17170135, 17389595

3. MAR00580, EC 2.3.1.51
   1-acylglycerol-3P pool + acyl-CoA pool => CoA + phosphatidate-CL pool  (mitochondria)
   Genes: ABHD5 or AGPAT4 or MBOAT2 or AGPAT5 or AGPAT3 or AGPAT2 or MBOAT1 or LCLAT1 or AGPAT1
   Evidence: PMID 16620771

4. MAR00581, EC 2.7.7.41
   CTP + H+ + phosphatidate-CL pool => CDP-diacylglycerol-CL pool + PPi  (mitochondria)
   Genes: CDS2 or CDS1
   Evidence: PMID 1330695, 9115637

5. MAR00582, EC 2.7.8.5
   CDP-diacylglycerol-CL pool + sn-glycerol-3-phosphate => CMP + H+ + PGP-CL pool  (mitochondria)
   Genes: PGS1
   Evidence: PMID 10799718, 12531542, 566612

6. MAR00584, EC 3.1.3.27
   H2O + PGP-CL pool => PG-CL pool + Pi  (mitochondria)
   Evidence: PMID 10799718, 12531542, 566612

7. MAR00586, EC 2.7.8.-
   CDP-diacylglycerol-CL pool + PG-CL pool => CL pool + CMP + H+  (mitochondria)
   Genes: CRLS1
   Evidence: PMID 10799718, 12531542, 1550861, 566612, 7833797

8. MAR00481, EC 1.1.1.8
   DHAP + H+ + NADH => NAD+ + sn-glycerol-3-phosphate  (peroxisome)
   Genes: GPD1L or GPD1
   Evidence: PMID 17045662, 7772607

9. MAR00589, EC 2.3.1.51
   1-acylglycerol-3P pool + acyl-CoA pool => CoA + phosphatidate-LD-PC pool  (cytosol)
   Genes: ABHD5 or AGPAT4 or MBOAT2 or AGPAT5 or AGPAT3 or AGPAT2 or MBOAT1 or LCLAT1 or AGPAT1
   Evidence: PMID 16620771

10. MAR00597, EC 3.1.3.4
   H2O + phosphatidate-LD-PC pool => 1,2-diacylglycerol-LD-PC pool + Pi  (cytosol)
   Genes: PLPP1 or LPIN2 or PLPPR2 or PLPPR4 or PLPPR3 or LPIN3 or LPIN1 or PLPP2 or PLPP5 or PLPP3 or PLPP4
   Evidence: PMID 8403799, 9370313

11. MAR00625, EC 2.7.8.2
   1,2-diacylglycerol-LD-PC pool + CDP-choline => CMP + H+ + PC-LD pool  (cytosol)
   Genes: CHPT1 or CEPT1
   Evidence: PMID 3029085, 6295501

12. MAR00623, EC 2.7.8.29
   PC-LD pool + serine => choline + PS-LD pool  (cytosol)
   Genes: PTDSS1
   Evidence: PMID 10718344, 10600531

13. MAR00636, EC 2.7.1.32
   ATP + choline => ADP + H+ + phosphocholine  (cytosol)
   Genes: CHKB or CHKA
   Evidence: PMID 11964179, 1618328, 199433, 9370318

14. MAR00638, EC 2.7.7.15
   CTP + H+ + phosphocholine => CDP-choline + PPi  (cytosol)
   Genes: PCYT1B or PCYT1A
   Evidence: PMID 10480912, 2557076, 8385107, 9593753

15. MAR00468, EC 2.7.8.2
   1,2-diacylglycerol-bile-PC pool + CDP-choline => bile-PC pool + CMP + H+  (cytosol)
   Genes: CHPT1 or CEPT1
   Evidence: PMID 3029085, 6295501

16. MAR08424, EC 3.1.3.75
   H2O + phosphocholine => choline + Pi  (cytosol)
   Genes: PHOSPHO1 Closed in the default model.

17. MAR00640, EC 2.3.1.6
   acetyl-CoA + choline => acetylcholine + CoA  (cytosol)
   Genes: CHAT Closed in the default model.

18. MAR00641, EC 3.1.1.7, 3.1.1.8
   acetylcholine + H2O => acetate + choline + H+  (cytosol)
   Genes: ACHE or BCHE Closed in the default model.

19. MAR00627, EC 4.1.1.65
   H+ + PS-LD pool => CO2 + PE-LD pool  (cytosol)
   Genes: PISD

20. MAR00622, EC 2.7.8.29
   PE-LD pool + serine => ethanolamine + PS-LD pool  (cytosol)
   Genes: PTDSS2
   Evidence: PMID 15052332

21. MAR00647, EC 4.3.1.7
   ethanolamine => acetaldehyde + H+ + NH3  (cytosol) Closed in the default model.

22. MAR00648, EC 2.7.1.82
   ATP + ethanolamine => ADP + ethanolamine-phosphate + H+  (cytosol)
   Genes: CHKB or CHKA or ETNK1 or ETNK2
   Evidence: PMID 216713, 9370318

23. MAR00649, EC 3.1.3.75
   ethanolamine-phosphate + H2O => ethanolamine + Pi  (cytosol)
   Genes: PHOSPHO1
   Evidence: PMID 14983068 Closed in the default model.

24. MAR00651, EC 2.7.7.14
   CTP + ethanolamine-phosphate + H+ => CDP-ethanolamine + PPi  (cytosol)
   Genes: PCYT2
   Evidence: PMID 8385107

25. MAR00614, EC 2.7.8.1
   1,2-diacylglycerol-LD-PE pool + CDP-ethanolamine => CMP + H+ + PE-LD pool  (cytosol)
   Genes: CEPT1 or SELENOI
   Evidence: PMID 17132865

26. MAR00642, EC 3.1.4.4
   H2O + PE-LD pool => ethanolamine + H+ + phosphatidate-LD-PE pool  (cytosol)
   Genes: PLD1 or PLD3 or PLD2 or PLD4
   Evidence: PMID 1869526 Closed in the default model.

27. MAR00598, EC 3.1.3.4
   H2O + phosphatidate-LD-PE pool => 1,2-diacylglycerol-LD-PE pool + Pi  (cytosol)
   Genes: PLPP1 or LPIN2 or PLPPR2 or PLPPR4 or PLPPR3 or LPIN3 or LPIN1 or PLPP2 or PLPP5 or PLPP3 or PLPP4
   Evidence: PMID 8403799, 9370313

28. MAR00643, EC 3.1.1.4
   H2O + PE-LD pool => 1-acyl-PE pool + H+ + fatty acid pool  (cytosol)
   Genes: PLA2G10 or PLA2G3 or PLA2G4C or PLA2G4A or PLA2G2D or PLA2G12A or PLA2G5 or PLA2G12B or PLA2G2F or PLA2G4D or PLB1 or PLA2G4F or JMJD7-PLA2G4B or PLA2G1B or PLAAT3 or PLA2G6 or PLA2G2C or PLA2G4E or PLA2G2A or PLA2G2E or PLA2G4B

29. MAR00644, EC 2.3.1.23
   1-acyl-PE pool + acyl-CoA pool => CoA + PE-LD pool  (cytosol)
   Genes: LPCAT2 or LPCAT3 or LPCAT1 or LPCAT4 Closed in the default model.

30. MAR00653, EC 2.1.1.17
   PE-LD pool + SAM => H+ + PE-NME-LD pool + SAH  (cytosol)
   Genes: PEMT

31. MAR00654, EC 2.1.1.17
   PE-NME-LD pool + SAM => H+ + PPE-NME2-LD pool + SAH  (cytosol)
   Genes: PEMT
   Evidence: PMID 12431977

32. MAR00657, EC 2.1.1.17
   PPE-NME2-LD pool + SAM => H+ + PC-LD pool + SAH  (cytosol)
   Genes: PEMT
   Evidence: PMID 12431977

33. MAR00629, EC 3.1.4.4
   H2O + PC-LD pool => choline + H+ + phosphatidate-LD-PC pool  (cytosol)
   Genes: PLD1 or PLD3 or PLD2 or PLD4 or PLD6
   Evidence: PMID 10425394, 10818442, 1869526 Closed in the default model.

34. MAR00630, EC 3.1.1.4
   H2O + PC-LD pool => 2-lysolecithin pool + H+ + fatty acid pool  (cytosol)
   Genes: PLA2G10 or PLA2G3 or PLA2G4C or PLA2G4A or PLA2G2D or PLA2G12A or PLA2G5 or PLA2G12B or PLA2G2F or PLA2G4D or PLB1 or PLA2G4F or JMJD7-PLA2G4B or PLA2G1B or PLAAT3 or PLA2G6 or PLA2G2C or PLA2G4E or PLA2G2A or PLA2G2E or PLA2G4B
   Evidence: PMID 11275266, 14744027, 7356635 Closed in the default model.

35. MAR00632, EC 2.3.1.23
   2-lysolecithin pool + acyl-CoA pool => CoA + PC-LD pool  (cytosol)
   Genes: LPCAT2 or LPCAT3 or LPCAT1 or LPCAT4

36. MAR00634, EC 2.3.1.43
   cholesterol + PC-LD pool => 2-lysolecithin pool + cholesterol-ester pool  (cytosol)
   Genes: LCAT
   Evidence: PMID 4335615, 4340992, 9829992 Closed in the default model.

37. MAR00633, EC 3.1.1.5
   2-lysolecithin pool + H2O => H+ + sn-glycerol-3-PC + fatty acid pool  (cytosol)
   Genes: LYPLA2 or PNPLA6 or PLA2G15 or LGALS13 or CLC or PLA2G4A or LYPLA1 or PNPLA7 or PNPLA8 or PLB1 or ASPG or CLCF1 Closed in the default model.

38. MAR00635, EC 3.1.4.2
   H2O + sn-glycerol-3-PC => choline + H+ + sn-glycerol-3-phosphate  (cytosol)
   Genes: GPCPD1

39. MAR00483, EC 1.1.5.3
   sn-glycerol-3-phosphate [cytosol] + ubiquinone [mitochondria] => DHAP [cytosol] + ubiquinol [mitochondria]
   Genes: GPD2
   Evidence: PMID 11955283, 2115809, 2923620, 3338458, 340460, 8401296, 8549872, 8579375, 9171333, 9244403, 9559543

40. MAR00478, EC 1.1.1.94
   DHAP + H+ + NADPH => NADP+ + sn-glycerol-3-phosphate  (cytosol)
   Genes: GPD1
   Evidence: PMID 16460752

41. MAR00482, EC 1.1.5.3
   FAD + sn-glycerol-3-phosphate => DHAP + FADH2  (cytosol)
   Genes: GPD2

42. MAR00479, EC 1.1.1.8
   DHAP + H+ + NADH => NAD+ + sn-glycerol-3-phosphate  (cytosol)
   Genes: GPD1L or GPD1
   Evidence: PMID 17045662, 7772607

43. Phosphatidyl-CMP: Glycerophosphate Phosphatidyltransferase, EC 2.7.8.11
   sn-glycerol-3-phosphate + CDP-diacylglycerol-CL pool => CMP + H+ + PGP-CL pool  (cytosol)
   Genes: PGS1
   Evidence: PMID 10799718

44. Phosphatidylglycerol Phosphate Phosphatase (Homo Sapiens), EC 3.1.3.27
   H2O + PGP-CL pool => Pi + PG-CL pool  (cytosol)
   Genes: PTPMT1
   Evidence: PMID 10799718

45. Cardiolipin Synthase (Homo Sapiens), EC 2.3.1.21
   PG-CL pool + CDP-diacylglycerol-CL pool => CL pool + CMP + H+  (cytosol)
   Genes: CRLS1
   Evidence: PMID 10799718

46. MAR09805, EC 3.1.4.38
   H2O + sn-glycerol-3-PC => glycerol + H+ + phosphocholine  (cytosol)
   Genes: ENPP6 Closed in the default model.

47. MAR00450, EC 2.7.1.30
   ATP + glycerol => ADP + H+ + sn-glycerol-3-phosphate  (cytosol)
   Genes: GK5 or GK2 or GK or GK3
   Evidence: PMID 15845384, 6316940

48. Glycerophosphocholine Phosphodiesterase, EC 3.1.4.2
   H2O + sn-glycerol-3-PC => choline + H+ + Glycerol 2-Phosphate  (cytosol)
   Genes: GPCPD1
   Evidence: PMID 182119, 3829393

49. MAR07597
   alkyl-glycerone-3-phosphate + 2 H+ + NADPH + fatty acid pool => 2-acyl-1-alkyl-sn-glycero-3-phosphate + H2O + NADP+  (cytosol)

50. MAR00645, EC 3.1.1.5
   1-acyl-PE pool + H2O => H+ + sn-glycerol-3-PE + fatty acid pool  (cytosol)
   Genes: LYPLA2 or PNPLA6 or PLA2G15 or LGALS13 or CLC or PLA2G4A or LYPLA1 or PNPLA7 or PNPLA8 or PLB1 or ASPG or CLCF1

51. MAR00646, EC 3.1.4.2
   H2O + sn-glycerol-3-PE => ethanolamine + H+ + sn-glycerol-3-phosphate  (cytosol)
   Genes: GPCPD1

52. MAR00615, EC 2.7.8.1
   1,2-diacylglycerol-LD-PS pool + CDP-ethanolamine => CMP + H+ + PE-PS-LD pool  (cytosol)
   Genes: CEPT1 or SELENOI
   Evidence: PMID 17132865

53. MAR00616, EC 4.1.1.65
   CO2 + PE-PS-LD pool => H+ + PS-LD pool  (cytosol)
   Genes: PISD
   Evidence: PMID 15052332, 6859873, 9211308

54. MAR00660, EC 3.1.4.4
   H2O + PS-LD pool => H+ + phosphatidate-LD-PS pool + serine  (cytosol)
   Genes: PLD1 or PLD3 or PLD2 or PLD4
   Evidence: PMID 11182251 Closed in the default model.

55. MAR00599, EC 3.1.3.4
   H2O + phosphatidate-LD-PS pool => 1,2-diacylglycerol-LD-PS pool + Pi  (cytosol)
   Genes: PLPP1 or LPIN2 or PLPPR2 or PLPPR4 or PLPPR3 or LPIN3 or LPIN1 or PLPP2 or PLPP5 or PLPP3 or PLPP4
   Evidence: PMID 8403799, 9370313

56. MAR04627, EC 2.1.1.103
   ethanolamine-phosphate + SAM => H+ + N-methylethanolamine-phosphate + SAH  (cytosol)
   Genes: CYP27A1
   Evidence: PMID 2403362

57. MAR04838, EC 2.1.1.103
   N-methylethanolamine-phosphate + SAM => 2 H+ + phosphodimethylethanolamine + SAH  (cytosol)
   Genes: CYP27A1
   Evidence: PMID 2403362

58. MAR04839, EC 2.1.1.103
   phosphodimethylethanolamine + SAM => phosphocholine + SAH  (cytosol)
   Genes: CYP27A1
   Evidence: PMID 2403362

59. MAR00590, EC 2.3.1.51
   1-acylglycerol-3P pool + acyl-CoA pool => CoA + phosphatidate-LD-PE pool  (cytosol)
   Genes: ABHD5 or AGPAT4 or MBOAT2 or AGPAT5 or AGPAT3 or AGPAT2 or MBOAT1 or LCLAT1 or AGPAT1
   Evidence: PMID 16620771

60. MAR00591, EC 2.3.1.51
   1-acylglycerol-3P pool + acyl-CoA pool => CoA + phosphatidate-LD-PS pool  (cytosol)
   Genes: ABHD5 or AGPAT4 or MBOAT2 or AGPAT5 or AGPAT3 or AGPAT2 or MBOAT1 or LCLAT1 or AGPAT1
   Evidence: PMID 16620771

61. MAR00592, EC 2.3.1.51
   1-acylglycerol-3P pool + acyl-CoA pool => CoA + phosphatidate-LD-PI pool  (cytosol)
   Genes: ABHD5 or AGPAT4 or MBOAT2 or AGPAT5 or AGPAT3 or AGPAT2 or MBOAT1 or LCLAT1 or AGPAT1
   Evidence: PMID 16620771

62. MAR00600, EC 3.1.3.4
   H2O + phosphatidate-LD-PI pool => 1,2-diacylglycerol-LD-PI pool + Pi  (cytosol)
   Genes: PLPP1 or LPIN2 or PLPPR2 or PLPPR4 or PLPPR3 or LPIN3 or LPIN1 or PLPP2 or PLPP5 or PLPP3 or PLPP4
   Evidence: PMID 8403799, 9370313 Closed in the default model.

63. MAR00607, EC 2.7.7.41
   CDP-diacylglycerol-LD-PI pool + PPi <=> CTP + H+ + phosphatidate-LD-PI pool  (cytosol)
   Genes: CDS2 or CDS1
   Evidence: PMID 1330695, 9370329

64. Phosphatidate Cytidylyltransferase, EC 2.7.7.41
   CTP + H+ + phosphatidate-LD-PI pool => CDP-diacylglycerol-LD-PI pool + PPi  (cytosol)
   Genes: CDS2 or CDS1

65. MAR00610, EC 2.7.8.11
   CDP-diacylglycerol-LD-PI pool + inositol => CMP + H+ + PI pool  (cytosol)
   Genes: CDIPT
   Evidence: PMID 9370331

66. MAR00593, EC 2.3.1.51
   1-acylglycerol-3P pool + acyl-CoA pool => CoA + phosphatidate-LD-SM pool  (cytosol)
   Genes: ABHD5 or AGPAT4 or MBOAT2 or AGPAT5 or AGPAT3 or AGPAT2 or MBOAT1 or LCLAT1 or AGPAT1
   Evidence: PMID 16620771

67. MAR00601, EC 3.1.3.4
   H2O + phosphatidate-LD-SM pool => 1,2-diacylglycerol-LD-SM pool + Pi  (cytosol)
   Genes: PLPP1 or LPIN2 or PLPPR2 or PLPPR4 or PLPPR3 or LPIN3 or LPIN1 or PLPP2 or PLPP5 or PLPP3 or PLPP4
   Evidence: PMID 8403799, 9370313

68. MAR00594, EC 2.3.1.51
   1-acylglycerol-3P-bile-PC pool + acyl-CoA-bile-PC pool => CoA + phosphatidate-bile-PC pool  (cytosol)
   Genes: ABHD5 or AGPAT4 or MBOAT2 or AGPAT5 or AGPAT3 or AGPAT2 or MBOAT1 or LCLAT1 or AGPAT1
   Evidence: PMID 16620771

69. MAR00602, EC 3.1.3.4
   H2O + phosphatidate-bile-PC pool => 1,2-diacylglycerol-bile-PC pool + Pi  (cytosol)
   Genes: PLPP1 or LPIN2 or PLPPR2 or PLPPR4 or PLPPR3 or LPIN3 or LPIN1 or PLPP2 or PLPP5 or PLPP3 or PLPP4
   Evidence: PMID 15258914, 17463059

70. MAR00613, EC 2.7.8.11
   CDP-diacylglycerol-LD-PI pool + inositol => CMP + H+ + PI pool  (endoplasmic reticulum)
   Genes: CDIPT
   Evidence: PMID 9370331

71. MAR07591, EC 1.1.1.2
   NADP+ + 1-acylglycerol-3P pool <=> acylglycerone-phosphate + H+ + NADPH  (cytosol)
   Genes: AKR1A1
   Evidence: PMID 7669785

72. MAR07594, EC 2.5.1.26
   acylglycerone-phosphate + Hydroxy Alkyl Chain => alkyl-glycerone-3-phosphate + H+ + fatty acid pool  (peroxisome)
   Genes: AGPS

73. MAR07612, EC 3.1.1.47
   2-acetyl-1-alkyl-sn-glycero-3-phosphocholine + H2O => 1-organyl-2-lyso-sn-glycero-3-phosphocholine + acetate + H+  (extracellular)
   Genes: PLA2G7

74. MAR07755, EC 2.7.1.29
   ATP + glycerone => ADP + DHAP + H+  (extracellular)
   Genes: TKFC

75. MAR08362, EC 2.3.1.6
   acetylcholine + CoA => acetyl-CoA + choline  (nucleus)
   Genes: CHAT Closed in the default model.

76. MAR08421, EC 3.1.1.7, 3.1.1.8
   acetylcholine + H2O => acetate + choline + H+  (extracellular)
   Genes: ACHE or BCHE Closed in the default model.

77. MAR08519, EC 3.1.1.47
   2-acetyl-1-alkyl-sn-glycero-3-phosphocholine + H2O => 1-alkyl-2-lysoglycerol-3-phosphocholine + acetate + H+  (extracellular)
   Genes: PLA2G7

78. MAR08522
   1-radyl-2-acyl-sn-glycero-3-phosphocholine + H2O => 1-alkyl-2-lysoglycerol-3-phosphocholine + H+ + fatty acid pool  (cytosol) Closed in the default model.

79. MAR08521
   1-alkyl-2-lysoglycerol-3-phosphocholine + acetyl-CoA => 2-acetyl-1-alkyl-sn-glycero-3-phosphocholine + CoA  (cytosol)
   Genes: LPCAT2 or LPCAT1 or LPCAT4 Closed in the default model.

80. MAR07611, EC 3.1.1.47
   2-acetyl-1-alkyl-sn-glycero-3-phosphocholine + H2O => 1-organyl-2-lyso-sn-glycero-3-phosphocholine + acetate + H+  (cytosol)
   Genes: PAFAH1B1 or PAFAH1B3 or PAFAH2 or ASPG or PAFAH1B2 Closed in the default model.

81. MAR07613, EC 2.3.1.67
   1-organyl-2-lyso-sn-glycero-3-phosphocholine + acetyl-CoA => 2-acetyl-1-alkyl-sn-glycero-3-phosphocholine + CoA  (cytosol)
   Genes: LPCAT2 or LPCAT1 Closed in the default model.

82. MAR08518, EC 3.1.1.47
   2-acetyl-1-alkyl-sn-glycero-3-phosphocholine + H2O => 1-alkyl-2-lysoglycerol-3-phosphocholine + acetate + H+  (cytosol)
   Genes: PAFAH1B1 or PAFAH1B3 or PAFAH2 or ASPG or PAFAH1B2 Closed in the default model.

83. RE3378C, EC 1.14.14.1
   1-alkyl-2-lysoglycerol-3-phosphocholine + H2O => choline + H+ + 1-Alkyl-Sn-Glycerol 3-Phosphate  (cytosol) Closed in the default model.

84. RE3039C
   acetyl-CoA + 1-Alkyl-Sn-Glycerol 3-Phosphate <=> CoA + 1-Alkyl-2-Acetyl-Sn-Glycerol 3-Phosphate  (cytosol)

85. Alkylacetylglycerophosphatase, EC 3.1.3.59
   H2O + 1-Alkyl-2-Acetyl-Sn-Glycerol 3-Phosphate <=> 1-alkyl-2-acetyl-sn-glycerol + Pi  (cytosol)
   Evidence: PMID 8786821

86. MAR08523, EC 3.1.4.4
   H2O + PC-LD pool => choline + H+ + phosphatidate-LD-PC pool  (Golgi apparatus)
   Genes: PLD1 or PLD3 or PLD2 or PLD4 Closed in the default model.

87. Phosphatidate Cytidylyltransferase, EC 2.7.7.41
   CTP + H+ + phosphatidate-LD-PI pool => PPi + CDP-diacylglycerol-LD-PI pool  (mitochondria)
   Genes: CDS2 or CDS1

88. Diacylglycerol Phosphate Kinase (Homo Sapiens), EC 2.7.1.107
   1,2-diacylglycerol-LD-TAG pool + ATP <=> ADP + H+ + phosphatidate-LD-TAG pool  (nucleus)
   Genes: DGKZ or DGKI

89. Phosphatidylethanolamine N-Methyltransferase, EC 2.1.1.17
   PE-LD pool + 3 SAM => 3 H+ + PC-LD pool + 3 SAH  (endoplasmic reticulum)
   Genes: PEMT
   Evidence: PMID 9989271

90. MAR08525, EC 3.1.4.4
   H2O + PC-LD pool => choline + H+ + phosphatidate-LD-PC pool  (endoplasmic reticulum)
   Genes: PLD1 or PLD3 or PLD2 or PLD4 Closed in the default model.

91. Phosphatidylserine Decarboxylase, EC 4.1.1.65
   H+ + PS-LD pool => CO2 + PE-LD pool  (mitochondria)
   Genes: PISD
   Evidence: PMID 15052331, 9370338

92. Phosphatidylethanolamine N-Methyltransferase, EC 2.1.1.17
   PE-LD pool + 3 SAM => 3 H+ + 3 SAH + PC-LD pool  (mitochondria)
   Genes: PEMT
   Evidence: PMID 9989271

93. Choline Phosphatase, EC 3.1.4.4
   H2O + PC-LD pool => choline + H+ + phosphatidate-LD-PC pool  (mitochondria)
   Genes: PLD1
   Evidence: PMID 11481335, 8530346 Closed in the default model.

94. Alcohol Dehydrogenase (NADP+), EC 1.1.1.2
   alkyl-glycerone-3-phosphate + H+ + NADPH => NADP+ + 1-Alkyl-Sn-Glycerol 3-Phosphate  (cytosol)
   Genes: AKR1A1
   Evidence: PMID 3615425

Genes: GK5, GK2, GK, GK3, CHPT1, CEPT1, GPD1, GPD1L, GPD2, GPAM, GPAT3, GPAT4, GPAT2, ABHD5, AGPAT4, MBOAT2, AGPAT5, AGPAT3, AGPAT2, MBOAT1, LCLAT1, AGPAT1, CDS2, CDS1, PGS1, CRLS1, PLPP1, LPIN2, PLPPR2, PLPPR4, PLPPR3, LPIN3, LPIN1, PLPP2, PLPP5, PLPP3, PLPP4, CDIPT, SELENOI, PISD, PTDSS2, PTDSS1, PLD1, PLD3, PLD2, PLD4, PLD6, PLA2G10, PLA2G3, PLA2G4C, PLA2G4A, PLA2G2D, PLA2G12A, PLA2G5, PLA2G12B, PLA2G2F, PLA2G4D, PLB1, PLA2G4F, JMJD7-PLA2G4B, PLA2G1B, PLAAT3, PLA2G6, PLA2G2C, PLA2G4E, PLA2G2A, PLA2G2E, PLA2G4B, LPCAT2, LPCAT3, LPCAT1, LPCAT4, LYPLA2, PNPLA6, PLA2G15, LGALS13, CLC, LYPLA1, PNPLA7, PNPLA8, ASPG, CLCF1, LCAT, GPCPD1, CHKB, CHKA, PCYT1B, PCYT1A, CHAT, ACHE, BCHE, ETNK1, ETNK2, PHOSPHO1, PCYT2, PEMT, CYP27A1, AKR1A1, AGPS, PAFAH1B1, PAFAH1B3, PAFAH2, PAFAH1B2, PLA2G7, TKFC, ENPP6, DGKZ, DGKI, PTPMT1